Pathway: Nucleotide metabolism - Oryx dammah (scimitar-horned oryx)
KEGG pathway oda01232
Organism: Oryx dammah (scimitar-horned oryx) (Eukaryotes > Animals > Mammals > Artiodactyla)
Projected from a reference pathway through KEGG orthologs, so not all of it need apply to this organism.
Class: Pathway map

Deoxyribonucleotide biosynthesis, ADP/GDP/CDP/UDP => dATP/dGTP/dCTP/dUTP (module M00053, complete in this genome):
Step 1: ADP => dADP. dADP + Thioredoxin disulfide + H2O <=> Thioredoxin + ADP (R02017, EC 1.17.4.1). Catalysed by ribonucleoside-diphosphate reductase subunit M1: RRM1 (120876704); ribonucleoside-diphosphate reductase subunit M2: 120851526, RRM2 (120851877), RRM2B (120878979).
Step 2: dADP <=> dATP. ATP + dADP <=> ADP + dATP (R01137, EC 2.7.4.6). Catalysed by nucleoside-diphosphate kinase: NME4 (120854952), 120867354, 120867355, NME6 (120868202), NME3 (120873047), NME7 (120880278); adenylate/nucleoside-diphosphate kinase: AK9 (120862515).
Step 3: New starting compound: GDP => dGDP. dGDP + Thioredoxin disulfide + H2O <=> GDP + Thioredoxin (R02019, EC 1.17.4.1). Catalysed by ribonucleoside-diphosphate reductase subunit M1: RRM1; ribonucleoside-diphosphate reductase subunit M2: 120851526, RRM2, RRM2B.
Step 4: dGDP <=> dGTP. ATP + dGDP <=> ADP + dGTP (R01857, EC 2.7.4.6). Catalysed by nucleoside-diphosphate kinase: NME4, 120867354, 120867355, NME6, NME3, NME7; adenylate/nucleoside-diphosphate kinase: AK9.
Step 5: New starting compound: CDP => dCDP. dCDP + Thioredoxin disulfide + H2O <=> Thioredoxin + CDP (R02024, EC 1.17.4.1). Catalysed by ribonucleoside-diphosphate reductase subunit M1: RRM1; ribonucleoside-diphosphate reductase subunit M2: 120851526, RRM2, RRM2B.
Step 6: dCDP <=> dCTP. ATP + dCDP <=> ADP + dCTP (R02326, EC 2.7.4.6). Catalysed by nucleoside-diphosphate kinase: NME4, 120867354, 120867355, NME6, NME3, NME7; adenylate/nucleoside-diphosphate kinase: AK9.
Step 7: New starting compound: UDP <=> dUDP. dUDP + Thioredoxin disulfide + H2O <=> Thioredoxin + UDP (R02018, EC 1.17.4.1). Catalysed by ribonucleoside-diphosphate reductase subunit M1: RRM1; ribonucleoside-diphosphate reductase subunit M2: 120851526, RRM2, RRM2B.
Step 8: dUDP <=> dUTP. ATP + dUDP <=> ADP + dUTP (R02331, EC 2.7.4.6). Catalysed by nucleoside-diphosphate kinase: NME4, 120867354, 120867355, NME6, NME3, NME7; adenylate/nucleoside-diphosphate kinase: AK9.

Adenine ribonucleotide degradation, AMP => Urate (module M00958, complete in this genome):
Step 1: AMP => IMP. AMP + H2O <=> IMP + Ammonia (R00181, EC 3.5.4.6). Catalysed by AMP deaminase: AMPD1 (120856044), AMPD2 (120856727), AMPD3 (120876465).
Step 2: IMP => Inosine. IMP + H2O <=> Inosine + Orthophosphate (R01126, EC 3.1.3.5). Catalysed by 5'-nucleotidase: 120851918, NT5DC4 (120852253), NT5C1A (120856373), NT5C (120866758), NT5M (120867375), NT5C2 (120873590); 5'-nucleotidase: NT5E (120862759).
Step 3: From the substrate of step 1: AMP => Adenosine. AMP + H2O <=> Adenosine + Orthophosphate (R00183, EC 3.1.3.5). Catalysed by 5'-nucleotidase: 120851918, NT5DC4, NT5C1A, NT5C, NT5M, NT5C2; 5'-nucleotidase: NT5E.
Step 4: Adenosine => Inosine. Adenosine + H2O <=> Inosine + Ammonia (R01560, EC 3.5.4.4). Catalysed by adenosine deaminase: ADA (120869418); purine-nucleoside/S-methyl-5'-thioadenosine phosphorylase / adenosine deaminase: LACC1 (120883192); adenosine deaminase CECR1: ADA2 (120857836).
Step 5: Inosine <=> Hypoxanthine. Inosine + Orthophosphate <=> Hypoxanthine + alpha-D-Ribose 1-phosphate (R01863, EC 2.4.2.1). Catalysed by purine-nucleoside phosphorylase: 120860550, 120860551, 120860552; purine-nucleoside/S-methyl-5'-thioadenosine phosphorylase / adenosine deaminase: LACC1.
Step 6: Hypoxanthine => Xanthine. Hypoxanthine + NAD+ + H2O <=> Xanthine + NADH + H+ (R01768, EC 1.17.1.4). Catalysed by xanthine dehydrogenase/oxidase: XDH (120851644). Alternatively: Hypoxanthine + Oxygen + H2O <=> Xanthine + Hydrogen peroxide (R01769, EC 1.17.3.2). Catalysed by xanthine dehydrogenase/oxidase: XDH.
Step 7: Xanthine => Urate. Xanthine + NAD+ + H2O <=> Urate + NADH + H+ (R02103, EC 1.17.1.4). Catalysed by xanthine dehydrogenase/oxidase: XDH. Alternatively: Xanthine + H2O + Oxygen <=> Urate + Hydrogen peroxide (R02107, EC 1.17.3.2). Catalysed by xanthine dehydrogenase/oxidase: XDH.

Adenine ribonucleotide biosynthesis, IMP => ADP,ATP (module M00049, complete in this genome):
Step 1: IMP => N6-(1,2-Dicarboxyethyl)-AMP. GTP + IMP + L-Aspartate <=> GDP + Orthophosphate + N6-(1,2-Dicarboxyethyl)-AMP (R01135, EC 6.3.4.4). Catalysed by adenylosuccinate synthase: ADSS1 (120875132), ADSS2 (120880305).
Step 2: N6-(1,2-Dicarboxyethyl)-AMP => AMP. N6-(1,2-Dicarboxyethyl)-AMP <=> Fumarate + AMP (R01083, EC 4.3.2.2). Catalysed by adenylosuccinate lyase: ADSL (120857613).
Step 3: AMP <=> ADP. ATP + AMP <=> 2 ADP (R00127, EC 2.7.4.3). Catalysed by adenylate kinase: AK1 (120852036), AK8 (120852123), AK2 (120854235), AK5 (120856979), AK4 (120857035), 120864884, AK7 (120875296); adenylate kinase: AK6 (120879620); adenylate/nucleoside-diphosphate kinase: AK9. Alternatively: Nucleoside triphosphate + AMP <=> NDP + ADP (R00333, EC 2.7.4.10). Catalysed by nucleoside-triphosphate--adenylate kinase: 120860235, AK3 (120866143).
Step 4: ADP <=> ATP. ATP + NDP <=> ADP + Nucleoside triphosphate (R00331, EC 2.7.4.6). Catalysed by nucleoside-diphosphate kinase: NME4, 120867354, 120867355, NME6, NME3, NME7; adenylate/nucleoside-diphosphate kinase: AK9.

Guanine ribonucleotide biosynthesis, IMP => GDP,GTP (module M00050, complete in this genome):
Step 1: IMP => Xanthosine 5'-phosphate. IMP + NAD+ + H2O <=> Xanthosine 5'-phosphate + NADH + H+ (R01130, EC 1.1.1.205). Catalysed by IMP dehydrogenase: IMPDH2 (120868240), IMPDH1 (120877322).
Step 2: Xanthosine 5'-phosphate => GMP. ATP + Xanthosine 5'-phosphate + Ammonia <=> AMP + Diphosphate + GMP (R01230, EC 6.3.5.2). Catalysed by GMP synthase (glutamine-hydrolysing): GMPS (120868652). Alternatively: ATP + Xanthosine 5'-phosphate + L-Glutamine + H2O <=> AMP + Diphosphate + GMP + L-Glutamate (R01231, EC 6.3.5.2). Catalysed by GMP synthase (glutamine-hydrolysing): GMPS.
Step 3: GMP <=> GDP. ATP + GMP <=> ADP + GDP (R00332, EC 2.7.4.8). Catalysed by guanylate kinase: GUK1 (120864327).
Step 4: GDP <=> GTP. ATP + GDP <=> ADP + GTP (R00330, EC 2.7.4.6). Catalysed by nucleoside-diphosphate kinase: NME4, 120867354, 120867355, NME6, NME3, NME7; adenylate/nucleoside-diphosphate kinase: AK9.

Pyrimidine ribonucleotide biosynthesis, UMP => UDP/UTP,CDP/CTP (module M00052, complete in this genome):
Step 1: UMP <=> UDP. ATP + UMP <=> ADP + UDP (R00158, EC 2.7.4.14). Catalysed by UMP-CMP kinase: CMPK1 (120856182); UMP-CMP kinase 2, mitochondrial: CMPK2 (120852241).
Step 2: UDP <=> UTP. ATP + UDP <=> ADP + UTP (R00156, EC 2.7.4.6). Catalysed by nucleoside-diphosphate kinase: NME4, 120867354, 120867355, NME6, NME3, NME7; adenylate/nucleoside-diphosphate kinase: AK9.
Step 3: UTP => CTP. ATP + UTP + Ammonia <=> ADP + Orthophosphate + CTP (R00571, EC 6.3.4.2). Catalysed by CTP synthase: CTPS1 (120856336), CTPS2 (120882547). Alternatively: ATP + UTP + L-Glutamine + H2O <=> ADP + Orthophosphate + CTP + L-Glutamate (R00573, EC 6.3.4.2). Catalysed by CTP synthase: CTPS1, CTPS2.
Step 4: CTP <=> CDP. ATP + CDP <=> ADP + CTP (R00570, EC 2.7.4.6). Catalysed by nucleoside-diphosphate kinase: NME4, 120867354, 120867355, NME6, NME3, NME7; adenylate/nucleoside-diphosphate kinase: AK9.

Guanine ribonucleotide degradation, GMP => Urate (module M00959, complete in this genome):
Step 1: GMP => Guanosine. GMP + H2O <=> Guanosine + Orthophosphate (R01227, EC 3.1.3.5). Catalysed by 5'-nucleotidase: 120851918, NT5DC4, NT5C1A, NT5C, NT5M, NT5C2; 5'-nucleotidase: NT5E.
Step 2: Guanosine <=> Guanine. Guanosine + Orthophosphate <=> Guanine + alpha-D-Ribose 1-phosphate (R02147, EC 2.4.2.1). Catalysed by purine-nucleoside phosphorylase: 120860550, 120860551, 120860552; purine-nucleoside/S-methyl-5'-thioadenosine phosphorylase / adenosine deaminase: LACC1.
Step 3: Guanine => Xanthine. Guanine + H2O <=> Xanthine + Ammonia (R01676, EC 3.5.4.3). Catalysed by guanine deaminase: GDA (120872645).
Step 4: Xanthine => Urate. Reaction R02103 (XDH), as in step 7 of module M00958. Alternatively: Reaction R02107 (XDH), as in step 7 of module M00958.

Pyrimidine deoxyribonucleotide biosynthesis, UDP => dTTP (module M00938, partly present):
Step 1: UDP <=> dUDP. Reaction R02018 (RRM1, 120851526, RRM2, RRM2B), as in step 7 of module M00053.
Step 2: dUDP <=> dUTP. Reaction R02331 (NME4, 120867354, 120867355, NME6, NME3, NME7, AK9), as in step 8 of module M00053.
Step 3: dUTP => dUMP. dUTP + H2O <=> dUMP + Diphosphate (R02100, EC 3.6.1.23). Catalysed by dUTP diphosphatase: DUT (120852955), 120870410.
Step 4: dUMP => dTMP. dUMP + 5,10-Methylenetetrahydrofolate <=> Dihydrofolate + dTMP (R02101, EC 2.1.1.45). Catalysed by thymidylate synthase: TYMS (120881111).
Step 5: dTMP => dTDP. Reaction R02094. No gene is listed for this step.
Step 6: dTDP <=> dTTP. ATP + dTDP <=> ADP + dTTP (R02093, EC 2.7.4.6). Catalysed by nucleoside-diphosphate kinase: NME4, 120867354, 120867355, NME6, NME3, NME7; adenylate/nucleoside-diphosphate kinase: AK9.

Further reactions:
  ADP => AMP. ADP + H2O <=> AMP + Orthophosphate (R00122, EC 3.6.1.5). Catalysed by apyrase: ENTPD8 (120852232), ENTPD3 (120867789), ENTPD1 (120873735).
  Adenine <=> AMP. AMP + Diphosphate <=> Adenine + 5-Phospho-alpha-D-ribose 1-diphosphate (R00190, EC 2.4.2.7). Catalysed by adenine phosphoribosyltransferase: APRT (120872960).
  Hypoxanthine => IMP. IMP + Diphosphate <=> Hypoxanthine + 5-Phospho-alpha-D-ribose 1-diphosphate (R01132, EC 2.4.2.8). Catalysed by hypoxanthine phosphoribosyltransferase: 120856289, HPRT1 (120882269).
  GDP => GMP. GDP + H2O <=> GMP + Orthophosphate (R00328, EC 3.6.1.5, 3.6.1.6). Catalysed by apyrase: ENTPD8, ENTPD3, ENTPD1; ectonucleoside triphosphate diphosphohydrolase 5/6: ENTPD5 (120852734), ENTPD6 (120869490); soluble calcium-activated nucleotidase 1: CANT1 (120866816); ectonucleoside triphosphate diphosphohydrolase 4: ENTPD4 (120865731).
  GMP => IMP. IMP + Ammonia + NADP+ <=> GMP + NADPH + H+ (R01134, EC 1.7.1.7). Catalysed by GMP reductase: GMPR2 (120853469), GMPR (120869944).
  Deoxyguanosine => dGMP. ATP + Deoxyguanosine <=> ADP + dGMP (R01967, EC 2.7.1.113). Catalysed by deoxycitidine/deoxyadenosine/deoxyguanosine kinase: DCK (120861414); deoxyguanosine kinase: DGUOK (120851252).
  dGMP => Deoxyguanosine. dGMP + H2O <=> Deoxyguanosine + Orthophosphate (R01968, EC 3.1.3.5, 3.1.3.89). Catalysed by 5'-nucleotidase: 120851918, NT5DC4, NT5C1A, NT5C, NT5M, NT5C2; 5'-deoxynucleotidase: HDDC2 (120862858); 5'-nucleotidase: NT5E.
  Deoxyguanosine <=> Guanine. Deoxyguanosine + Orthophosphate <=> Guanine + 2-Deoxy-D-ribose 1-phosphate (R01969, EC 2.4.2.1). Catalysed by purine-nucleoside phosphorylase: 120860550, 120860551, 120860552.
  Guanine => GMP. GMP + Diphosphate <=> Guanine + 5-Phospho-alpha-D-ribose 1-diphosphate (R01229, EC 2.4.2.8). Catalysed by hypoxanthine phosphoribosyltransferase: 120856289, HPRT1.
  dGMP <=> dGDP. ATP + dGMP <=> ADP + dGDP (R02090, EC 2.7.4.8). Catalysed by guanylate kinase: GUK1.
  CDP => CMP. CDP + H2O <=> CMP + Orthophosphate (R00514, EC 3.6.1.5). Catalysed by apyrase: ENTPD8, ENTPD3, ENTPD1.
  UMP => Uridine. UMP + H2O <=> Uridine + Orthophosphate (R00963, EC 3.1.3.5). Catalysed by 5'-nucleotidase: 120851918, NT5DC4, NT5C1A, NT5C, NT5M, NT5C2; 5'-nucleotidase: NT5E.
  Uridine => UMP. ATP + Uridine <=> ADP + UMP (R00964, EC 2.7.1.48). Catalysed by uridine kinase: UCK1 (120852112), UCK2 (120855499), UCKL1 (120868838).
  Uridine => UMP. GTP + Uridine <=> GDP + UMP (R00968, EC 2.7.1.48). Catalysed by uridine kinase: UCK1, UCK2, UCKL1.
  Uridine <=> Uracil. Uridine + Orthophosphate <=> Uracil + alpha-D-Ribose 1-phosphate (R01876, EC 2.4.2.3). Catalysed by uridine phosphorylase: UPP2 (120854822), UPP1 (120877837).
  CMP => Cytidine. CMP + H2O <=> Cytidine + Orthophosphate (R00511, EC 3.1.3.5, 3.1.3.91). Catalysed by 5'-nucleotidase: 120851918, NT5DC4, NT5C1A, NT5C, NT5M, NT5C2; 5'-nucleotidase: NT5E; 7-methylguanosine nucleotidase: NT5C3B (120867122), NT5C3A (120877380).
  Cytidine => CMP. ATP + Cytidine <=> ADP + CMP (R00513, EC 2.7.1.48). Catalysed by uridine kinase: UCK1, UCK2, UCKL1.
  CMP <=> CDP. ATP + CMP <=> ADP + CDP (R00512, EC 2.7.4.14). Catalysed by UMP-CMP kinase: CMPK1; UMP-CMP kinase 2, mitochondrial: CMPK2.
  Cytidine => CMP. GTP + Cytidine <=> GDP + CMP (R00517, EC 2.7.1.48). Catalysed by uridine kinase: UCK1, UCK2, UCKL1.
  Cytidine => Uridine. Cytidine + H2O <=> Uridine + Ammonia (R01878, EC 3.5.4.5). Catalysed by cytidine deaminase: CDA (120854999).
  dCTP => dCMP. dCTP + H2O <=> dCMP + Diphosphate (R01668, EC 3.6.1.12). Catalysed by dCTP diphosphatase: DCTPP1 (120877392).
  dCMP => dUMP. dCMP + H2O <=> dUMP + Ammonia (R01663, EC 3.5.4.12). Catalysed by dCMP deaminase: DCTD (120865704).
  dUMP => Deoxyuridine. dUMP + H2O <=> Deoxyuridine + Orthophosphate (R02102, EC 3.1.3.5, 3.1.3.89). Catalysed by 5'-nucleotidase: 120851918, NT5DC4, NT5C1A, NT5C, NT5M, NT5C2; 5'-deoxynucleotidase: HDDC2; 5'-nucleotidase: NT5E.
  Deoxyuridine => dUMP. ATP + Deoxyuridine <=> ADP + dUMP (R02099, EC 2.7.1.21). Catalysed by thymidine kinase: TK1 (120866807), TK2 (120872793).
  dCMP => Deoxycytidine. dCMP + H2O <=> Deoxycytidine + Orthophosphate (R01664, EC 3.1.3.5, 3.1.3.89). Catalysed by 5'-nucleotidase: 120851918, NT5DC4, NT5C1A, NT5C, NT5M, NT5C2; 5'-deoxynucleotidase: HDDC2; 5'-nucleotidase: NT5E.
  Deoxycytidine => dCMP. ATP + Deoxycytidine <=> ADP + dCMP (R01666, EC 2.7.1.74). Catalysed by deoxycitidine/deoxyadenosine/deoxyguanosine kinase: DCK.
  dCMP <=> dCDP. ATP + dCMP <=> ADP + dCDP (R01665, EC 2.7.4.14). Catalysed by UMP-CMP kinase: CMPK1; UMP-CMP kinase 2, mitochondrial: CMPK2.
  Deoxycytidine => Deoxyuridine. Deoxycytidine + H2O <=> Deoxyuridine + Ammonia (R02485, EC 3.5.4.5). Catalysed by cytidine deaminase: CDA.
  dTMP => Thymidine. dTMP + H2O <=> Thymidine + Orthophosphate (R01569, EC 3.1.3.5, 3.1.3.89). Catalysed by 5'-nucleotidase: 120851918, NT5DC4, NT5C1A, NT5C, NT5M, NT5C2; 5'-deoxynucleotidase: HDDC2; 5'-nucleotidase: NT5E.
  Thymidine => dTMP. ATP + Thymidine <=> ADP + dTMP (R01567, EC 2.7.1.21). Catalysed by thymidine kinase: TK1, TK2.
  dTDP => dTMP. dTDP + H2O <=> dTMP + Orthophosphate (R02092, EC 3.6.1.5). Catalysed by apyrase: ENTPD8, ENTPD3, ENTPD1.
  dTTP => dTDP. dTTP + H2O <=> dTDP + Orthophosphate (R02095, EC 3.6.1.5). Catalysed by apyrase: ENTPD8, ENTPD3, ENTPD1.
  dTTP => dTMP. dTTP + H2O <=> dTMP + Diphosphate (R11323, EC 3.6.1.9, 3.6.1.-). Catalysed by ectonucleotide pyrophosphatase/phosphodiesterase family member 1/3: ENPP1 (120863015), ENPP3 (120863016); putative bifunctional nucleoside triphosphate pyrophosphatase / methyltransferase: ASMTL (120882421).
  Adenosine <=> AMP. ATP + Adenosine <=> ADP + AMP (R00185, EC 2.7.1.20). Catalysed by adenosine kinase: ADK (120865295).
  Adenosine <=> Adenine. Adenosine + Orthophosphate <=> Adenine + alpha-D-Ribose 1-phosphate (R01561, EC 2.4.2.1). Catalysed by purine-nucleoside phosphorylase: 120860550, 120860551, 120860552; purine-nucleoside/S-methyl-5'-thioadenosine phosphorylase / adenosine deaminase: LACC1.
  Xanthine => Xanthosine 5'-phosphate. Xanthosine 5'-phosphate + Diphosphate <=> Xanthine + 5-Phospho-alpha-D-ribose 1-diphosphate (R02142, EC 2.4.2.8). Catalysed by hypoxanthine phosphoribosyltransferase: 120856289, HPRT1.
  Xanthosine 5'-phosphate => Xanthosine. Xanthosine 5'-phosphate + H2O <=> Xanthosine + Orthophosphate (R02719, EC 3.1.3.5). Catalysed by 5'-nucleotidase: 120851918, NT5DC4, NT5C1A, NT5C, NT5M, NT5C2; 5'-nucleotidase: NT5E.
  Xanthosine <=> Xanthine. Xanthosine + Orthophosphate <=> Xanthine + alpha-D-Ribose 1-phosphate (R02297, EC 2.4.2.1). Catalysed by purine-nucleoside phosphorylase: 120860550, 120860551, 120860552.
  ATP => ADP. ATP + H2O <=> ADP + Orthophosphate (R00086, EC 3.6.1.15, 3.6.1.5, 3.6.1.-). Catalysed by adenosinetriphosphatase: ENTPD2 (120852175); apyrase: ENTPD8, ENTPD3, ENTPD1; nucleoside-triphosphatase: NTPCR (120865439).
  ATP => AMP. ATP + H2O <=> AMP + Diphosphate (R00087, EC 3.6.1.9). Catalysed by ectonucleotide pyrophosphatase/phosphodiesterase family member 1/3: ENPP1, ENPP3.
  GTP => GDP. GTP + H2O <=> GDP + Orthophosphate (R00335, EC 3.6.1.5). Catalysed by apyrase: ENTPD8, ENTPD3, ENTPD1.
  GTP => GMP. GTP + H2O <=> GMP + Diphosphate (R00426, EC 3.6.1.9). Catalysed by ectonucleotide pyrophosphatase/phosphodiesterase family member 1/3: ENPP1, ENPP3.
  UTP => UDP. UTP + H2O <=> UDP + Orthophosphate (R00159, EC 3.6.1.5). Catalysed by apyrase: ENTPD8, ENTPD3, ENTPD1.
  UTP => UMP. UTP + H2O <=> UMP + Diphosphate (R00662, EC 3.6.1.9, 3.6.1.-). Catalysed by ectonucleotide pyrophosphatase/phosphodiesterase family member 1/3: ENPP1, ENPP3; putative bifunctional nucleoside triphosphate pyrophosphatase / methyltransferase: ASMTL.
  CTP => CMP. CTP + H2O <=> CMP + Diphosphate (R00515, EC 3.6.1.9, 3.6.1.-). Catalysed by ectonucleotide pyrophosphatase/phosphodiesterase family member 1/3: ENPP1, ENPP3; putative bifunctional nucleoside triphosphate pyrophosphatase / methyltransferase: ASMTL.
  CTP => CDP. CTP + H2O <=> CDP + Orthophosphate (R00569, EC 3.6.1.5). Catalysed by apyrase: ENTPD8, ENTPD3, ENTPD1.
  XTP => Xanthosine 5'-phosphate. XTP + H2O <=> Xanthosine 5'-phosphate + Diphosphate (R02720, EC 3.6.1.66). Catalysed by XTP/dITP diphosphohydrolase: ITPA (120868891).
  dIDP <=> dITP. ATP + dIDP <=> ADP + dITP (R03530, EC 2.7.4.6). Catalysed by nucleoside-diphosphate kinase: NME4, 120867354, 120867355, NME6, NME3, NME7; adenylate/nucleoside-diphosphate kinase: AK9.
  dITP => 2'-Deoxyinosine 5'-phosphate. dITP + H2O <=> 2'-Deoxyinosine 5'-phosphate + Diphosphate (R03531, EC 3.6.1.66). Catalysed by XTP/dITP diphosphohydrolase: ITPA.
  2'-Deoxyinosine 5'-phosphate => Deoxyinosine. 2'-Deoxyinosine 5'-phosphate + H2O <=> Deoxyinosine + Orthophosphate (R12958, EC 3.1.3.5, 3.1.3.89). Catalysed by 5'-nucleotidase: 120851918, NT5DC4, NT5C1A, NT5C, NT5M, NT5C2; 5'-deoxynucleotidase: HDDC2; 5'-nucleotidase: NT5E.
  Deoxyinosine <=> Hypoxanthine. Deoxyinosine + Orthophosphate <=> Hypoxanthine + 2-Deoxy-D-ribose 1-phosphate (R02748, EC 2.4.2.1). Catalysed by purine-nucleoside phosphorylase: 120860550, 120860551, 120860552.
  dIDP => 2'-Deoxyinosine 5'-phosphate. dIDP + H2O <=> 2'-Deoxyinosine 5'-phosphate + Orthophosphate (R10235, EC 3.6.1.64). Catalysed by U8 snoRNA-decapping enzyme: 120857024, 120860385.
  ITP => IDP. ITP + H2O <=> IDP + Orthophosphate (R00719, EC 3.6.1.5). Catalysed by apyrase: ENTPD8, ENTPD3, ENTPD1.
  IDP <=> ITP. ATP + IDP <=> ADP + ITP (R00722, EC 2.7.4.6). Catalysed by nucleoside-diphosphate kinase: NME4, 120867354, 120867355, NME6, NME3, NME7; adenylate/nucleoside-diphosphate kinase: AK9.
  IDP => IMP. IDP + H2O <=> IMP + Orthophosphate (R00961, EC 3.6.1.5, 3.6.1.6, 3.6.1.64). Catalysed by apyrase: ENTPD8, ENTPD3, ENTPD1; ectonucleoside triphosphate diphosphohydrolase 5/6: ENTPD5, ENTPD6; soluble calcium-activated nucleotidase 1: CANT1; ectonucleoside triphosphate diphosphohydrolase 4: ENTPD4; U8 snoRNA-decapping enzyme: 120857024, 120860385.
  dAMP <=> dADP. ATP + dAMP <=> ADP + dADP (R01547, EC 2.7.4.3). Catalysed by adenylate kinase: AK1, AK8, AK2, AK5, AK4, 120864884, AK7; adenylate kinase: AK6; adenylate/nucleoside-diphosphate kinase: AK9.
  dAMP => Deoxyadenosine. dAMP + H2O <=> Deoxyadenosine + Orthophosphate (R02088, EC 3.1.3.5, 3.1.3.89). Catalysed by 5'-nucleotidase: 120851918, NT5DC4, NT5C1A, NT5C, NT5M, NT5C2; 5'-deoxynucleotidase: HDDC2; 5'-nucleotidase: NT5E.
  Deoxyadenosine => dAMP. ATP + Deoxyadenosine <=> ADP + dAMP (R02089, EC 2.7.1.76). Catalysed by deoxycitidine/deoxyadenosine/deoxyguanosine kinase: DCK.
  Deoxyadenosine => Deoxyinosine. Deoxyadenosine + H2O <=> Deoxyinosine + Ammonia (R02556, EC 3.5.4.4). Catalysed by adenosine deaminase: ADA; adenosine deaminase CECR1: ADA2.
  Deoxyadenosine <=> Adenine. Deoxyadenosine + Orthophosphate <=> Adenine + 2-Deoxy-D-ribose 1-phosphate (R02557, EC 2.4.2.1). Catalysed by purine-nucleoside phosphorylase: 120860550, 120860551, 120860552.

Modules complete in this genome:
  Adenine ribonucleotide biosynthesis, IMP => ADP,ATP (M00049)
  Guanine ribonucleotide biosynthesis, IMP => GDP,GTP (M00050)
  Pyrimidine ribonucleotide biosynthesis, UMP => UDP/UTP,CDP/CTP (M00052)
  Deoxyribonucleotide biosynthesis, ADP/GDP/CDP/UDP => dATP/dGTP/dCTP/dUTP (M00053)
  Guanine ribonucleotide degradation, GMP => Urate (M00959)
  Adenine ribonucleotide degradation, AMP => Urate (M00958)
